Purine metabolism in an organism or community that the file does not name
Subsystem of TBhypo3815_SEED_model (celawson87/reverseEcology), a genome-scale metabolic model of an organism or community that the file does not name. It holds 31 reactions and 21 genes.
The model file names no subsystems; reactions are grouped by the subsystem or pathway that their identifiers have in BiGG, VMH, KEGG or MetaCyc, so a group may be only a fragment of its pathway.

1. 2-(Formamido)-N1-(5-phosphoribosyl)acetamidine cyclo-ligase, EC 6.3.3.1
   ATP + 5'-Phosphoribosylformylglycinamidine <-> H+ + Phosphate + ADP + AIR  (cytosol_0)
   Genes: TBhypo3815_CDS_839

2. Deoxyadenosine aminohydrolase, EC 3.5.4.4
   Deoxyadenosine + H+ + H2O -> NH3 + Deoxyinosine  (cytosol_0)
   Genes: TBhypo3815_CDS_540 or TBhypo3815_CDS_539 or TBhypo3815_CDS_1860

3. GMP:pyrophosphate phosphoribosyltransferase, EC 2.4.2.7
   Guanine + PRPP -> GMP + PPi  (cytosol_0)
   Genes: TBhypo3815_CDS_350

4. ATP:(d)GMP phosphotransferase, EC 2.7.4.8
   ATP + GMP <-> ADP + GDP  (cytosol_0)
   Genes: TBhypo3815_CDS_1731

5. ATP:GTP 3'-pyrophosphotransferase, EC 2.7.6.5
   ATP + GTP <-> AMP + Guanosine 5'-triphosphate,3'-diphosphate  (cytosol_0)
   Genes: TBhypo3815_CDS_1940

6. ATP:AMP phosphotransferase, EC 2.7.4.3
   dAMP + ATP <-> dADP + ADP  (cytosol_0)
   Genes: TBhypo3815_CDS_2006

7. ATP:nucleoside-diphosphate phosphatransferase, EC 2.7.4.6
   ATP + dADP <-> dATP + ADP  (cytosol_0)
   Genes: TBhypo3815_CDS_601

8. Adenosine aminohydrolase, EC 3.5.4.4
   H+ + H2O + Adenosine -> Inosine + NH3  (cytosol_0)
   Genes: TBhypo3815_CDS_540 or TBhypo3815_CDS_539 or TBhypo3815_CDS_1860

9. 1-(5-Phosphoribosyl)-5-amino-4-carboxyimidazole:L-aspartate ligase, EC 6.3.2.6
   5'-Phosphoribosyl-4-carboxy-5-aminoimidazole + ATP + L-Aspartate -> 2 H+ + Phosphate + ADP + SAICAR  (cytosol_0)
   Genes: TBhypo3815_CDS_1087

10. 1-(5'-Phosphoribosyl)-5-amino-4-(N-succinocarboxamide)-imidazole, EC 4.3.2.2
   SAICAR <-> AICAR + Fumarate  (cytosol_0)
   Genes: TBhypo3815_CDS_1066

11. N6-(1,2-Dicarboxyethyl)AMP AMP-lyase, EC 4.3.2.2
   Adenylosuccinate <-> AMP + Fumarate  (cytosol_0)
   Genes: TBhypo3815_CDS_1066

12. 10-Formyltetrahydrofolate:5'-phosphoribosyl-5-amino-4-, EC 2.1.2.3
   10-Formyltetrahydrofolate + AICAR <-> Tetrahydrofolate + FAICAR  (cytosol_0)
   Genes: (TBhypo3815_CDS_385 or TBhypo3815_CDS_2199) and (TBhypo3815_CDS_385 or TBhypo3815_CDS_2199)

13. IMP 1,2-hydrolase (decyclizing), EC 3.5.4.10
   IMP + H2O <-> FAICAR  (cytosol_0)
   Genes: (TBhypo3815_CDS_385 or TBhypo3815_CDS_2199) and (TBhypo3815_CDS_385 or TBhypo3815_CDS_2199)

14. IMP:pyrophosphate phosphoribosyltransferase, EC 2.4.2.8
   HYXN + PRPP -> IMP + PPi  (cytosol_0)
   Genes: TBhypo3815_CDS_350

15. IMP:L-aspartate ligase (GDP-forming), EC 6.3.4.4
   IMP + L-Aspartate + GTP -> 2 H+ + Phosphate + Adenylosuccinate + GDP  (cytosol_0)
   Genes: TBhypo3815_CDS_1074

16. ATP:nucleoside-diphosphate phosphatransferase, EC 2.7.4.6
   ATP + IDP <-> ITP + ADP  (cytosol_0)
   Genes: TBhypo3815_CDS_601

17. Xanthine:NAD+ oxidoreductase, EC 1.1.1.204
   HYXN + H2O + NAD <-> H+ + XAN + NADH  (cytosol_0)
   Genes: (TBhypo3815_CDS_1302 or TBhypo3815_CDS_567) or TBhypo3815_CDS_1302

18. xanthine:NAD+ oxidoreductase, EC 1.1.1.204
   XAN + H2O + NAD -> H+ + Urate + NADH  (cytosol_0)
   Genes: unknown gene and (TBhypo3815_CDS_1302 or TBhypo3815_CDS_567) and TBhypo3815_CDS_1302

19. XMP:pyrophosphate phosphoribosyltransferase, EC 2.4.2.22
   XAN + PRPP -> XMP + PPi  (cytosol_0)
   Genes: TBhypo3815_CDS_350

20. 5-Phosphoribosylamine:pyrophosphate phosphoribosyltransferase, EC 2.4.2.14
   H2O + L-Glutamine + PRPP -> 5-Phosphoribosylamine + PPi + L-Glutamate  (cytosol_0)
   Genes: TBhypo3815_CDS_842

21. 5-Phospho-D-ribosylamine:glycine ligase (ADP-forming), EC 6.3.4.13
   ATP + 5-Phosphoribosylamine + Glycine -> H+ + GAR + Phosphate + ADP  (cytosol_0)
   Genes: TBhypo3815_CDS_1072

22. ATP:AMP phosphotransferase, EC 2.7.4.3
   AMP + ATP <-> 2 ADP  (cytosol_0)
   Genes: TBhypo3815_CDS_2006

23. 1-(5-Phospho-D-ribosyl)-5-amino-4-imidazolecarboxylate carboxy-lyase, EC 4.1.1.21
   5'-Phosphoribosyl-4-carboxy-5-aminoimidazole + H+ -> CO2 + AIR  (cytosol_0)
   Genes: TBhypo3815_CDS_1071

24. AMP:pyrophosphate phosphoribosyltransferase, EC 2.4.2.7
   Adenine + PRPP -> AMP + PPi  (cytosol_0)
   Genes: TBhypo3815_CDS_1244

25. ATP:(d)GMP phosphotransferase, EC 2.7.4.8
   dGMP + ATP <-> dGDP + ADP  (cytosol_0)
   Genes: TBhypo3815_CDS_1731

26. ATP:nucleoside-diphosphate phosphatransferase, EC 2.7.4.6
   ATP + dGDP <-> dGTP + ADP  (cytosol_0)
   Genes: TBhypo3815_CDS_601

27. ATP:nucleoside-diphosphate phosphatransferase, EC 2.7.4.6
   ATP + GDP <-> GTP + ADP  (cytosol_0)
   Genes: TBhypo3815_CDS_601

28. ATP:carbamate phosphotransferase, EC 2.7.2.2
   ATP + NH3 + CO2 <-> H+ + Carbamoylphosphate + ADP  (cytosol_0)
   Genes: TBhypo3815_CDS_862

29. ATP phosphohydrolase (protein-secreting), EC 3.6.3.50
   ATP + H2O -> H+ + Phosphate + ADP  (cytosol_0)
   Genes: unknown gene

30. rxn04457
   H+ + 5-Hydroxy-2-oxo-4-ureido-2,5-dihydro-1H-imidazole-5-carboxylate -> CO2 + (R)-Allantoin  (cytosol_0)
   Genes: unknown gene

31. rxn04456, EC 4.1.1.-
   H+ + 5-Hydroxy-2-oxo-4-ureido-2,5-dihydro-1H-imidazole-5-carboxylate -> Allantoin + CO2  (cytosol_0)
   Genes: unknown gene